One subsystem of Model Exported from COBRA Toolbox (Omid-SH/QFCA_metabolic-network), a genome-scale metabolic model of an organism or community that the file does not name: 170 reactions.
The model file names no subsystems; reactions are grouped by the subsystem or pathway that their identifiers have in BiGG, VMH, KEGG or MetaCyc, so a group may be only a fragment of its pathway.

Boundary reactions, cytosol, leaves the system: 4-Hydroxy-benzyl alcohol; 5'-deoxyribose.
Boundary reactions, extracellular space, leaves the system: 1,5-Diaminopentane; 2-Dehydro-3-deoxy-D-gluconate; 4-Aminobutanoate; 4-Hydroxyphenylacetaldehyde; Acetate; Acetoacetate; Acetaldehyde; N-Acetyl-D-galactosamine; N-Acetyl-D-glucosamine; N-Acetyl-D-mannosamine; N-Acetylneuraminate; Adenine; Adenosine; Adenosylcobalamin; 2-Oxoglutarate; D-Alanyl-D-alanine; Allantoin; AMP C10H12N5O7P; Arsenite; Butyrate (n-C4:0); Butanesulfonate; Calcium; Cobinamide; Cob(I)alamin; Cadmium; Cys Gly C5H10N2O3S; Choline C5H14NO; Citrate; Chloride; CMP C9H12N3O8P; CO2; Co2+; L-Carnitine; Cytosine; Copper; Cyanate; Cytidine; Deoxycytidine; Dodecanoate (n-C12:0); Deoxyguanosine; Deoxyinosine; Dimethyl sulfide; Dimethyl sulfoxide; Dopamine; DTMP C10H13N2O8P; Deoxyuridine; Ethanolamine; Ethanesulfonate; Ethanol; Formaldehyde; Fe2+; Iron (Fe3+); Ferrichrome; Formate; D-Fructose; D-Fructuronate; Fumarate; D-Glucose 6-phosphate; D-Galactose; Galactitol; D-Galacturonate; D-Glucosamine; Gamma-butyrobetaine; D-Gluconate; D-Glucarate; D-Glucuronate; Glycine; Glycine betaine; Glycerol; Glycerol 3-phosphate; Glycolate C2H3O3; Guanosine; Oxidized glutathione; Reduced glutathione; GTP C10H12N5O14P3; Guanine; H+; Hydrogen; H2O; Hydrogen peroxide; Hydrogen sulfide; Hexadecanoate (n-C16:0); Mercury charged 2 Hg; Hypoxanthine; Indole; Myo-Inositol; Inosine; Isethionic acid; Potassium; Lactose C12H22O11; Maltose C12H22O11; Maltohexaose; Maltotriose C18H32O16; D-Mannose; D-Mannose 6-phosphate; Melibiose C12H22O11; Magnesium; Manganese; D-Mannitol; Molybdate; Methanesulfonate; Nitrous oxide; Sodium; Nicotinate; Ammonium; Nickel; NMN C11H14N2O8P; Nitric oxide; Nitrite; Nitrate; O2; Octadecanoate (n-C18:0); Octadecenoate (n-C18:1); Ornithine; Orotate C5H3N2O4; Phenethylamine; Protoheme C34H30FeN4O4; Phosphate; Propionate (n-C3:0); Propanal; Phenylpropanoate; Phosphonate; Putrescine; Pyruvate; L-Rhamnose; Shikimate; Sulfite; Sulfate; Spermidine; Succinate; Sucrose C12H22O11; Sulfoacetate; Taurine C2H7NO3S; Thiamin; Thymine C5H6N2O2; Thymidine C10H14N2O5; Trimethylamine; Trimethylamine N-oxide; Trehalose; Thiosulfate; Tetradecanoate (n-C14:0); Tyramine; Uracil; Urea CH4N2O; Uridine; Xanthine; Xanthosine; Zinc.
Boundary reactions, extracellular space, enters the system: Calcium; Cob(I)alamin; Chloride; CO2; Co2+; Copper; Fe2+; Iron (Fe3+); H+; H2O; Potassium; Magnesium; Manganese; Molybdate; Sodium; Ammonium; O2; Phosphate; Sulfate; Zinc.

Subsystem: Exchange/demand reaction